Path2Models BMID000000141900: Terpenoid backbone biosynthesis
Organism: Arthrobacter arilaitensis (strain DSM 16368 / CIP 108037 / JCM 13566 / Re117)
19 reactions and 28 genes.
The model assigns no subsystems; reactions are grouped by the KEGG pathway of their KEGG reaction, so a group may be only a fragment of its pathway. Arrows are two-way because the pipeline did not curate directions.

1. Acetyl-CoA:acetyl-CoA C-acetyltransferase, EC 2.3.1.16, 2.3.1.9
   CoA + acetoacetyl-CoA(4-) ⇌ 2 acetyl-CoA(4-)  (intracellular)
   Genes: AARI_RS08855 [AARI_16140] or AARI_RS10235 [AARI_18750] or AARI_RS11980 [AARI_22130] or AARI_RS15220 [AARI_28500]

2. 1-Deoxy-D-xylulose-5-phosphate pyruvate-lyase (carboxylating), EC 2.2.1.7
   H(+) + pyruvate + D-glyceraldehyde 3-phosphate ⇌ CO(2) + 1-deoxy-D-xylulose 5-phosphate(2-)  (intracellular)
   Genes: dxs [AARI_19960] or MetaCyc_GI6T_2170_MONOMER

3. 1-Deoxy-D-xylulose-5-phosphate isomeroreductase, EC 1.1.1.267
   H(+) + NADPH + 1-deoxy-D-xylulose 5-phosphate(2-) ⇌ 2-C-methyl-D-erythritol 4-phosphate(2-) + NADP(+)  (intracellular)
   Genes: dxr [AARI_09960] or MetaCyc_GI6T_1077_MONOMER

4. CTP: 2-C-Methyl-D-erythritol 4-phosphate cytidylyltransferase, EC 2.7.7.60
   H(+) + diphosphate(3-) + 4-CDP-2-C-methyl-D-erythritol(2-) ⇌ H(+) + 2-C-methyl-D-erythritol 4-phosphate(2-) + CTP(3-)  (intracellular)
   Genes: ispD [AARI_05300] or MetaCyc_GI6T_573_MONOMER

5. dimethyallyl diphosphate:NADP+ oxidoreductase, EC 1.17.1.2
   Dimethylallyl diphosphate + H2O + NADP(+) ⇌ H(+) + NADPH + 1-hydroxy-2-methyl-2-(E)-butenyl 4-diphosphate  (intracellular)
   Genes: AARI_RS12110 [AARI_22380] or MetaCyc_GI6T_2422_MONOMER

6. (E)-4-hydroxy-3-methylbut-2-en-1-yl-diphosphate:oxidized ferredoxin oxidoreductase (hydrating), EC 1.17.7.1
   H(+) + 2-C-methyl-D-erythritol 2,4-cyclic diphosphate(2-) + 2 reduced ferredoxin ⇌ 2 oxidized ferredoxin + H2O + 1-hydroxy-2-methyl-2-(E)-butenyl 4-diphosphate  (intracellular)
   Genes: ispG [AARI_10010] or MetaCyc_GI6T_1082_MONOMER

7. R08210, EC 1.17.1.2
   Dimethylallyl diphosphate + H2O + NAD(+) ⇌ H(+) + NADH(2-) + 1-hydroxy-2-methyl-2-(E)-butenyl 4-diphosphate  (intracellular)
   Genes: AARI_RS12110 [AARI_22380]

8. isopentenyl-diphosphate:NAD(P)+ oxidoreductase, EC 1.17.1.2
   H2O + NADP(+) + Isopentenyl diphosphate ⇌ H(+) + NADPH + 1-hydroxy-2-methyl-2-(E)-butenyl 4-diphosphate  (intracellular)
   Genes: AARI_RS12110 [AARI_22380] or MetaCyc_GI6T_2422_MONOMER

9. isopentenyl-diphosphate:NAD+ oxidoreductase, EC 1.17.1.2
   H2O + NAD(+) + Isopentenyl diphosphate ⇌ H(+) + NADH(2-) + 1-hydroxy-2-methyl-2-(E)-butenyl 4-diphosphate  (intracellular)
   Genes: AARI_RS12110 [AARI_22380]

10. 2-trans,6-trans-farnesol:NADP+ 1-oxidoreductase, EC 1.1.1.216
   H(+) + (2E,6E)-farnesal + NADPH ⇌ (2E,6E)-farnesol + NADP(+)  (intracellular)

11. ATP:4-(Cytidine 5'-diphospho)-2-C-methyl-D-erythritol 2-phosphotransferase, EC 2.7.1.148
   H(+) + 4-CDP-2-C-methyl-D-erythritol 2-phosphate + ADP ⇌ 4-CDP-2-C-methyl-D-erythritol(2-) + ATP  (intracellular)
   Genes: AARI_RS04490 [AARI_07900] or MetaCyc_GI6T_854_MONOMER

12. 2-Phospho-4-(cytidine 5'-diphospho)-2-C-methyl-D-erythritol CMP-lyase (cyclizing), EC 4.6.1.12
   4-CDP-2-C-methyl-D-erythritol 2-phosphate ⇌ 2-C-methyl-D-erythritol 2,4-cyclic diphosphate(2-) + CMP  (intracellular)
   Genes: ispD [AARI_05300] or MetaCyc_GI6T_573_MONOMER

13. Isopentenyl-diphosphate delta3-delta2-isomerase, EC 5.3.3.2
   Dimethylallyl diphosphate ⇌ Isopentenyl diphosphate  (intracellular)
   Genes: idi [AARI_13770] or MetaCyc_GI6T_1481_MONOMER

14. GPPSYN-RXN, EC 2.5.1.1, 2.5.1.10, 2.5.1.29
   Dimethylallyl diphosphate + Isopentenyl diphosphate ⇌ Geranyl diphosphate + diphosphate(3-)  (intracellular)
   Genes: AARI_RS18545 [AARI_13710] or AARI_RS11330 [AARI_20860]

15. Z-farnesyl diphosphate synthase, EC 2.5.1.68
   3 H(+) + Geranyl diphosphate + Isopentenyl diphosphate ⇌ diphosphate(3-) + (2Z,6E)-Farnesyl diphosphate  (intracellular)
   Genes: AARI_RS04310 [AARI_07540]

16. Geranyl-diphosphate:isopentenyl-diphosphate geranyltrans-transferase, EC 2.5.1.1, 2.5.1.10, 2.5.1.29
   Geranyl diphosphate + Isopentenyl diphosphate ⇌ diphosphate(3-) + Farnesyl diphosphate  (intracellular)
   Genes: AARI_RS18545 [AARI_13710] or AARI_RS11330 [AARI_20860]

17. (2E,6E)-farnesyl-diphosphate:isopentenyl-diphosphate cistransferase (adding 8 isopentenyl units), EC 2.5.1.31
   Farnesyl diphosphate + 8 Isopentenyl diphosphate ⇌ 8 diphosphate(3-) + Undecaprenyl diphosphate  (intracellular)
   Genes: AARI_RS09175 [AARI_16770] or MetaCyc_GI6T_817_MONOMER or MetaCyc_GI6T_1822_MONOMER

18. trans,trans-Farnesyl-diphosphate:isopentenyl-diphosphate farnesyltranstransferase, EC 2.5.1.29
   Farnesyl diphosphate + Isopentenyl diphosphate ⇌ diphosphate(3-) + Geranylgeranyl diphosphate  (intracellular)
   Genes: AARI_RS18545 [AARI_13710] or AARI_RS11330 [AARI_20860] or MetaCyc_GI6T_1475_MONOMER or MetaCyc_GI6T_2263_MONOMER

19. (2E,6E)-farnesyl-diphosphate:isopentenyl-diphosphate farnesyltranstransferase (adding 4 isopentenyl units), EC 2.5.1.30
   Farnesyl diphosphate + 4 Isopentenyl diphosphate ⇌ 4 diphosphate(3-) + all-trans-Heptaprenyl diphosphate  (intracellular)
   Genes: AARI_RS13065 [AARI_24150] or MetaCyc_GI6T_2619_MONOMER

Genes: AARI_RS08855, AARI_RS10235, AARI_RS11980, AARI_RS15220, dxs, MetaCyc_GI6T_2170_MONOMER, dxr, MetaCyc_GI6T_1077_MONOMER, ispD, MetaCyc_GI6T_573_MONOMER, AARI_RS04490, MetaCyc_GI6T_854_MONOMER, ispG, MetaCyc_GI6T_1082_MONOMER, AARI_RS12110, MetaCyc_GI6T_2422_MONOMER, idi, MetaCyc_GI6T_1481_MONOMER, AARI_RS18545, AARI_RS11330, AARI_RS04310, AARI_RS09175, MetaCyc_GI6T_817_MONOMER, MetaCyc_GI6T_1822_MONOMER, MetaCyc_GI6T_1475_MONOMER, MetaCyc_GI6T_2263_MONOMER, AARI_RS13065, MetaCyc_GI6T_2619_MONOMER